Pyruvate metabolism in Erysipelotrichaceae bacterium I46
Subsystem of 1834207.0 (lanl/friendlyNets), a genome-scale metabolic model of Erysipelotrichaceae bacterium I46. It holds 6 reactions and 11 genes.
The model file names no subsystems; reactions are grouped by the subsystem or pathway that their identifiers have in BiGG, VMH, KEGG or MetaCyc, so a group may be only a fragment of its pathway.

1. (R)-Lactate:NAD+ oxidoreductase, EC 1.1.1.28
   NAD + D-Lactate <-> NADH + Pyruvate + H+  (cytosol)
   Genes: WP_065531271.1

2. (S)-Lactate:ferricytochrome-c 2-oxidoreductase, EC 1.1.2.3
   2 Cytochrome c3+ + L-Lactate <-> 2 Cytochrome c2+ + Pyruvate + 2 H+  (cytosol)
   Genes: WP_065530861.1

3. ATP:pyruvate,phosphate phosphotransferase, EC 2.7.9.1
   ATP + Phosphate + Pyruvate -> PPi + AMP + Phosphoenolpyruvate + 2 H+  (cytosol)
   Genes: WP_065531039.1

4. (S)-Malate:NADP+ oxidoreductase(oxaloacetate-decarboxylating), EC 1.1.1.40
   NADP + L-Malate -> NADPH + CO2 + Pyruvate  (cytosol)
   Genes: WP_008819109.1

5. Acetyl-CoA:formate C-acetyltransferase, EC 2.3.1.54
   Acetyl-CoA + Formate -> CoA + Pyruvate  (cytosol)
   Genes: WP_002610618.1 or WP_065530731.1 or WP_065531822.1 or WP_065530717.1 or WP_065530347.1 or WP_065531711.1

6. (R)-S-Lactoylglutathione methylglyoxal-lyase (isomerizing), EC 4.4.1.5
   (R)-S-Lactoylglutathione <-> GSH + 2-Oxopropanal  (cytosol)
   Genes: WP_008816707.1

Genes: WP_065531271.1, WP_065530861.1, WP_065531039.1, WP_008819109.1, WP_002610618.1, WP_065530731.1, WP_065531822.1, WP_065530717.1, WP_065530347.1, WP_065531711.1, WP_008816707.1